One subsystem of 2014005.0 (lanl/friendlyNets), a genome-scale metabolic model of Bacillus sp. FJAT-44742: 9 reactions and 8 genes.
The model file names no subsystems; reactions are grouped by the subsystem or pathway that their identifiers have in BiGG, VMH, KEGG or MetaCyc, so a group may be only a fragment of its pathway.

1. 2-Deoxy-D-ribose 1-phosphate 1,5-phosphomutase, EC 5.4.2.7
   deoxyribose-1-phosphate ⇌ deoxyribose-5-phosphate  (cytosol)
   Genes: WP_100398461.1

2. 2-deoxy-D-ribose-5-phosphate acetaldehyde-lyase (D-glyceraldehyde-3-phosphate-forming), EC 4.1.2.4
   deoxyribose-5-phosphate ⇌ Acetaldehyde + Glyceraldehyde3-phosphate  (cytosol)
   Genes: WP_100398298.1

3. sedoheptulose-7-phosphate:D-glyceraldehyde-3-phosphate glyceronetransferase, EC 2.2.1.2
   Sedoheptulose7-phosphate + Glyceraldehyde3-phosphate ⇌ D-fructose-6-phosphate + D-Erythrose4-phosphate  (cytosol)
   Genes: WP_100400408.1

4. Sedoheptulose-7-phosphate:D-glyceraldehyde-3-phosphate glycolaldehyde transferase, EC 2.2.1.1
   Glyceraldehyde3-phosphate + Sedoheptulose7-phosphate ⇌ ribose-5-phosphate + D-Xylulose5-phosphate  (cytosol)
   Genes: WP_100399231.1

5. D-ribose-5-phosphate aldose-ketose-isomerase, EC 5.3.1.6
   ribose-5-phosphate ⇌ D-Ribulose5-phosphate  (cytosol)
   Genes: WP_100400390.1

6. D-Ribulose-5-phosphate 3-epimerase, EC 5.1.3.1
   D-Ribulose5-phosphate ⇌ D-Xylulose5-phosphate  (cytosol)
   Genes: WP_100399385.1

7. ATP:D-ribose-5-phosphate diphosphotransferase, EC 2.7.6.1
   ATP + ribose-5-phosphate ⇌ AMP + H+ + PRPP  (cytosol)
   Genes: WP_083465565.1

8. D-Ribose 1,5-phosphomutase, EC 5.4.2.2, 5.4.2.7
   Ribose 1-phosphate ⇌ ribose-5-phosphate  (cytosol)
   Genes: WP_100398461.1

9. D-Glucono-1,5-lactone lactonohydrolase, EC 3.1.1.17
   Gluconolactone + H2O → GLCN + H+  (cytosol)
   Genes: WP_157842944.1

Genes: WP_100400390.1, WP_100399385.1, WP_100400408.1, WP_100398461.1, WP_100398298.1, WP_083465565.1, WP_100399231.1, WP_157842944.1

Subsystem: Pentose phosphate pathway